One subsystem of AGORA 1.03 Rudanella lutea DSM 19387, a genome-scale metabolic model of Rudanella lutea DSM 19387: 3 reactions and 3 genes.

1. 4 hydroxybenzoate carboxy lyase phenol forming
   4-hydroxybenzoate + proton <=> carbon dioxide + Phenol  (cytosol)
   Genes: g.29244.CDS.2248

2. 4-Nitrophenyl phosphate phosphohydrolase
   4-nitrophenyl phosphate(2-) + Water => proton + hydrogenphosphate + 4-Hydroxynitrobenzene, p-Nitrophenol  (cytosol)
   Genes: g.29244.CDS.4616

3. Acylamide aminohydrolase
   Benzamide + Water => benzoate + Ammonium  (cytosol)
   Genes: g.29244.CDS.106

Genes: g.29244.CDS.2248, g.29244.CDS.4616, g.29244.CDS.106

Subsystem: Aminobenzoate degradation